AGORA2 Staphylococcus epidermidis VCU127: Purine catabolism
Organism: Staphylococcus epidermidis VCU127
12 reactions and 14 genes.

1. 5aizc decarboxylase (5AIZCDC), EC 4.1.1.21
   5-amino-1-(5-phospho-D-ribosyl)imidazole-4-carboxylate + H+ -> 5-amino-1-(5-phospho-D-ribosyl)imidazole + CO2  (cytosol)
   Genes: (SEVCU127_RS02475 and SEVCU127_RS02470) or SEVCU127_RS02470 or SEVCU127_RS02475 or WP_002489682.1
   MetaNetX MNXR81638

2. 5-Hydroxyisourate amidohydrolase (5HISAH)
   5-Hydroxyisourate + H2O <-> 5-Hydroxy-2-oxo-4-ureido-2,5-dihydro-1H-imidazole-5-carboxylate + H+  (cytosol)
   Genes: EQW00_RS08235 or SEVCU127_RS06550

3. adenosine hydrolase (ADNUC), EC 3.2.2.8
   Adenosine + H2O -> Adenine + D-ribose  (cytosol)
   Genes: SEVCU127_RS02510
   MetaNetX MNXR68287

4. Purine-Nucleoside Phosphorylase (Deoxyadenosine) (PUNP2), EC 2.4.2.1
   2-deoxyadenosine + phosphate <-> 2-Deoxy-D-ribose 1-phosphate + Adenine  (cytosol)
   Genes: SEVCU127_RS02040 or deoD
   Rhea 27745; KEGG R02557; MetaNetX MNXR103344

5. Purine-Nucleoside Phosphorylase (Deoxyguanosine) (PUNP4), EC 2.4.2.1, 2.4.2.4
   Deoxyguanosine + phosphate <-> 2-Deoxy-D-ribose 1-phosphate + Guanine  (cytosol)
   Genes: SEVCU127_RS02040 or deoD
   Rhea 27741; KEGG R01969; MetaNetX MNXR103346

6. Purine-Nucleoside Phosphorylase (Deoxyinosine) (PUNP6), EC 2.4.2.1, 2.4.2.4
   Deoxyinosine + phosphate <-> 2-Deoxy-D-ribose 1-phosphate + Hypoxanthine  (cytosol)
   Genes: SEVCU127_RS02040 or deoD
   Rhea 27753; KEGG R02748; MetaNetX MNXR103348

7. Purine-Nucleoside Phosphorylase (Inosine) (PUNP5), EC 2.4.2.1, 2.4.2.15
   Inosine + phosphate <-> Hypoxanthine + alpha-D-Ribose 1-phosphate  (cytosol)
   Genes: SEVCU127_RS02040 or deoD
   Rhea 27649; KEGG R01863; MetaNetX MNXR103347

8. Purine nucleoside:orthophosphate ribosyltransferase (PNSDOPRT)
   Nebularine + phosphate <-> Purine + alpha-D-Ribose 1-phosphate  (cytosol)
   Genes: deoD

9. Purine-Nucleoside Phosphorylase (Guanosine) (PUNP3), EC 2.4.2.1, 2.4.2.15
   Guanosine + phosphate <-> Guanine + alpha-D-Ribose 1-phosphate  (cytosol)
   Genes: SEVCU127_RS02040 or deoD
   Rhea 13236; KEGG R02147; MetaNetX MNXR103345

10. Allantoate amidinohydrolase (ALLTAH), EC 3.5.3.4
   allantoate + H2O <-> (-)-Ureidoglycolate + Urea  (cytosol)
   Genes: hutG
   MetaNetX MNXR665

11. xanthine phosphoribosyltransferase (XPPT), EC 2.4.2.22, 2.4.2.8
   5-Phospho-alpha-D-ribose 1-diphosphate + Xanthine -> Diphosphate + Xanthosine 5-phosphate  (cytosol)
   Genes: 904343.3.121.peg
   KEGG R02142; MetaNetX MNXR105243

12. Xanthine phosphoribosyltransferase, reversible (XPPTr), EC 2.4.2.22, 2.4.2.8
   Diphosphate + Xanthosine 5-phosphate <-> 5-Phospho-alpha-D-ribose 1-diphosphate + Xanthine  (cytosol)
   Genes: (hpt or SEVCU127_RS09185) or (SEVCU127_RS10585 or xpt)
   MetaNetX MNXR70076